Cardiolipin Biosynthesis CL(16:1(9Z)/20:4(5Z,8Z,11Z,14Z)/18:1(9Z)/18:1(9Z)) (SMP0027781, PW028658)

Organism: Homo sapiens
Category: Metabolite Pathway / Metabolic

Summary
Cardiolipin (CL) is an important component of the inner mitochondrial membrane where it constitutes about 20% of the total lipid composition. It is essential for the optimal function of numerous enzymes that are involved in mitochondrial energy metabolism. (Wikipedia) Cardiolipin biosynthesis occurs mainly in the mitochondria, but there also exists an alternative synthesis route for CDP-diacylglycerol that takes place in the endoplasmic reticulum. This second route may supplement this pathway. All membrane-localized enzymes are coloured dark green in the image. First, dihydroxyacetone phosphate (or glycerone phosphate) from glycolysis is used by the cytosolic enzyme glycerol-3-phosphate dehydrogenase [NAD(+)] to synthesize sn-glycerol 3-phosphate. Second, the mitochondrial outer membrane enzyme glycerol-3-phosphate acyltransferase esterifies an acyl-group to the sn-1 position of sn-glycerol 3-phosphate to form 1-acyl-sn-glycerol 3-phosphate (lysophosphatidic acid or LPA). Third, the enzyme 1-acyl-sn-glycerol-3-phosphate acyltransferase converts LPA into phosphatidic acid (PA or 1,2-diacyl-sn-glycerol 3-phosphate) by esterifying an acyl-group to the sn-2 position of the glycerol backbone. PA is then transferred to the inner mitochondrial membrane to continue cardiolipin synthesis. Fourth, magnesium-dependent phosphatidate cytidylyltransferase catalyzes the conversion of PA into CDP-diacylglycerol. Fifth, CDP-diacylglycerol--glycerol-3-phosphate 3-phosphatidyltransferase synthesizes phosphatidylglycerophosphate (PGP). Sixth, phosphatidylglycerophosphatase and protein-tyrosine phosphatase dephosphorylates PGP to form phosphatidylglycerol (PG). Last, cardiolipin synthase catalyzes the synthesis of cardiolipin by transferring a phosphatidyl group from a second CDP-diacylglycerol to PG. It requires a divalent metal cation cofactor.

Reactions
1. NADH + Dihydroxyacetone phosphate + Hydrogen Ion => NAD + Glycerol 3-phosphate; catalyst: Glycerol-3-phosphate dehydrogenase [NAD(+)], cytoplasmic (GPD1)
2. Palmitoleyl-CoA + Glycerol 3-phosphate => Coenzyme A + LPA(16:1(9Z)/0:0); catalyst: Glycerol-3-phosphate acyltransferase 1, mitochondrial (GPAM)
3. LPA(16:1(9Z)/0:0) + Arachidonyl-CoA => Coenzyme A + PA(16:1(9Z)/20:4(5Z,8Z,11Z,14Z)); catalyst: 1-acyl-sn-glycerol-3-phosphate acyltransferase epsilon (AGPAT5)
4. Cytidine triphosphate + PA(16:1(9Z)/20:4(5Z,8Z,11Z,14Z)) => Pyrophosphate + CDP-DG(16:1(9Z)/20:4(5Z,8Z,11Z,14Z)); catalyst: Phosphatidate cytidylyltransferase 2 (CDS2); EC 2.7.7.41
5. CDP-DG(16:1(9Z)/20:4(5Z,8Z,11Z,14Z)) + Glycerol 3-phosphate => Cytidine monophosphate + PGP(16:1(9Z)/20:4(5Z,8Z,11Z,14Z)); catalyst: CDP-diacylglycerol--glycerol-3-phosphate 3-phosphatidyltransferase, mitochondrial (PGS1); EC 2.7.8.5
6. Water + PGP(16:1(9Z)/20:4(5Z,8Z,11Z,14Z)) => Phosphate + PG(16:1(9Z)/20:4(5Z,8Z,11Z,14Z)); catalyst: Phosphatidylglycerophosphatase and protein-tyrosine phosphatase 1 (PTPMT1)
7. CDP-DG(18:1(9Z)/18:1(9Z)) + PG(16:1(9Z)/20:4(5Z,8Z,11Z,14Z)) => Cytidine monophosphate + CL(16:1(9Z)/20:4(5Z,8Z,11Z,14Z)/18:1(9Z)/18:1(9Z)); catalyst: Cardiolipin synthase (CRLS1)

Linked pathways
Glycolysis via Dihydroxyacetone phosphate

Proteins
Phosphatidate cytidylyltransferase 2 (CDS2, O95674); Cardiolipin synthase (CRLS1, Q9UJA2); CDP-diacylglycerol--glycerol-3-phosphate 3-phosphatidyltransferase, mitochondrial (PGS1, Q32NB8); Glycerol-3-phosphate acyltransferase 1, mitochondrial (GPAM, Q9HCL2); Glycerol-3-phosphate dehydrogenase [NAD(+)], cytoplasmic (GPD1, P21695); Phosphatidylglycerophosphatase and protein-tyrosine phosphatase 1 (PTPMT1, Q8WUK0); 1-acyl-sn-glycerol-3-phosphate acyltransferase epsilon (AGPAT5, Q9NUQ2)

Metabolites
Arachidonyl-CoA; CDP-DG(16:1(9Z)/20:4(5Z,8Z,11Z,14Z)); CDP-DG(18:1(9Z)/18:1(9Z)); CL(16:1(9Z)/20:4(5Z,8Z,11Z,14Z)/18:1(9Z)/18:1(9Z)); Coenzyme A; Cytidine monophosphate; Cytidine triphosphate; Dihydroxyacetone phosphate; Glycerol 3-phosphate; Hydrogen Ion; LPA(16:1(9Z)/0:0); NAD; NADH; PA(16:1(9Z)/20:4(5Z,8Z,11Z,14Z)); PG(16:1(9Z)/20:4(5Z,8Z,11Z,14Z)); PGP(16:1(9Z)/20:4(5Z,8Z,11Z,14Z)); Palmitoleyl-CoA; Phosphate; Pyrophosphate; Water

References
PMID 16678169, PMID 21173190, PMID 22409430, PMID 18238778, PMID 16460752, PMID 24549054, PMID 7772607, PMID 14702039, PMID 17974005